AGORA2 Escherichia coli MS 124 1: Lipopolysaccharide biosynthesis
Organism: Escherichia coli MS 124 1
30 reactions and 28 genes.

- D-Arabinose 5-phosphate + H2O + Phosphoenolpyruvate <=> 3-Deoxy-D-manno-octulosonate 8-phosphate + phosphate in the cytosol. 3-deoxy-D-manno-octulosonic-acid 8-phosphate synthease, reversible (EC 2.5.1.55), encoded by HMPREF9347_RS07495.
- H2O + 3-Deoxy-D-manno-octulosonate 8-phosphate => 3-Deoxy-D-manno-2-octulosonate + phosphate in the cytosol. 3-deoxy-manno-octulosonate-8-phosphatase (EC 3.1.3.45), encoded by HMPREF9347_RS02860.
- CTP + 3-Deoxy-D-manno-2-octulosonate => CMP-3-deoxy-D-manno-octulosonate + Diphosphate in the cytosol. 3-deoxy-manno-octulosonate cytidylyltransferase (EC 2.7.7.38), encoded by (HMPREF9347_RS20815 or WP_000011616.1) or (HMPREF9347_RS08655 or WP_000922446.1).
- CMP-3-deoxy-D-manno-octulosonate + KDO-lipid IV(A) <=> CMP + H+ + KDO(2)-lipid IV(A) in the cytosol. 3-deoxy-D-manno-octulosonic acid transferase (EC 2.4.99.13), no gene assigned.
- Dodecanoyl-ACP (n-C12:0ACP) + KDO(2)-lipid IV(A) => acyl carrier protein + KDO(2)-lipid IV(A) with laurate in the cytosol. Endotoxin Synthesis (lauroyl transferase) (EC 2.3.1.-), encoded by HMPREF9347_RS11110 or HMPREF9347_RS12370 or HMPREF9347_RS09975.
- KDO(2)-lipid IV(A) with laurate + Myristoyl-ACP (n-C14:0ACP) => acyl carrier protein + KDO(2)-lipid (A) in the cytosol. Endotoxin Synthesis (myristoyl transferase) (EC 2.3.1.-), no gene assigned.
- ADP-L-glycero-D-manno-heptose + KDO(2)-lipid (A) => ADP + H+ + heptosyl-kdo2-lipidA in the cytosol. heptosyltransferase I (LPS core synthesis) (EC 2.4.1.-), encoded by HMPREF9347_RS14845.
- ADP-L-glycero-D-manno-heptose + heptosyl-kdo2-lipidA => ADP + H+ + heptosyl-heptosyl-kdo2-lipidA in the cytosol. heptosyltransferase II (LPS core synthesis) (EC 2.4.1.-), encoded by HMPREF9347_RS14850.
- ATP + heptosyl-heptosyl-kdo2-lipidA => ADP + H+ + phospho-heptosyl-heptosyl-kdo2-lipidA in the cytosol. LPS heptose kinase I (LPS core synthesis) (EC 2.7.1.166), encoded by HMPREF9347_RS14815.
- ADP-L-glycero-D-manno-heptose + phospho-heptosyl-heptosyl-kdo2-lipidA => ADP + H+ + heptosyl-phospho-heptosyl-heptosyl-kdo2-lipidA in the cytosol. heptosyltransferase III (LPS core synthesis) (EC 2.4.1.-), no gene assigned.
- ATP + heptosyl-phospho-heptosyl-heptosyl-kdo2-lipidA => ADP + H+ + phospho-heptosyl-phospho-heptosyl-heptosyl-kdo2-lipidA in the cytosol. LPS heptose kinase II (LPS core synthesis) (EC 2.7.1.167), encoded by HMPREF9347_RS14830.
- CMP-3-deoxy-D-manno-octulosonate + phospho-heptosyl-phospho-heptosyl-heptosyl-kdo2-lipidA => CMP + H+ + kdo-phospho-heptosyl-phospho-heptosyl-heptosyl-kdo2-lipidA in the cytosol. 3-deoxy-D-manno-octulosonic acid transferase III (LPS core biosynthesis) (EC 2.4.99.12), no gene assigned.
- dTDP-L-rhamnose + kdo-phospho-heptosyl-phospho-heptosyl-heptosyl-kdo2-lipidA => dTDP + H+ + inner core oligosaccharide lipid A (E coli) in the cytosol. rhamnosyltransferase I (LPS core biosynthesis) (EC 2.4.1.-), no gene assigned.
- inner core oligosaccharide lipid A (E coli) + UDPglucose => glucosyl-inner core oligosaccharide lipid A + H+ + UDP in the cytosol. glucosyltransferase I (LPS core synthesis) (EC 2.4.1.-), encoded by HMPREF9347_RS14810.
- glucosyl-inner core oligosaccharide lipid A + UDPglucose => galactosyl-glucosyl-inner core oligosaccharide lipid A + H+ + UDP in the cytosol. galactosyltransferase I (LPS core synthesis) (EC 2.4.1.-), no gene assigned.
- galactosyl-glucosyl-inner core oligosaccharide lipid A + UDPglucose => glucosyl-galactosyl-glucosyl-inner core oligosaccharide lipid A + H+ + UDP in the cytosol. glucosyltransferase II (LPS core synthesis) (EC 2.4.1.-), no gene assigned.
- glucosyl-galactosyl-glucosyl-inner core oligosaccharide lipid A + UDPglucose => glucosyl-glucosyl-galactosyl-glucosyl-inner core oligosaccharide lipid A + H+ + UDP in the cytosol. glucosyltransferase III (LPS core synthesis) (EC 2.4.1.-), encoded by HMPREF9347_RS14835.
- ADP-L-glycero-D-manno-heptose + glucosyl-glucosyl-galactosyl-glucosyl-inner core oligosaccharide lipid A => ADP + core oligosaccharide lipid A + H+ in the cytosol. heptosyltransferase IV (LPS core synthesis) (EC 2.4.1.56), no gene assigned.
- CMP-3-deoxy-D-manno-octulosonate + 2,3,23-Tetrakis(beta-hydroxymyristoyl)-D-glucosaminyl-1,6-beta-D-glucosamine 1,4-bisphosphate => CMP + H+ + KDO-lipid IV(A) in the cytosol. 3-deoxy-D-manno-octulosonic acid transferase (EC 2.4.99.12), no gene assigned.
- Sedoheptulose 7-phosphate <=> D-Glycero-D-manno-heptose 7-phosphate in the cytosol. sedoheptulose 7-phosphate isomerase (reversible) (EC 5.3.1.-), no gene assigned.
- ATP + D-Glycero-D-manno-heptose 7-phosphate => ADP + D-Glycero-D-manno-heptose 1,7-bisphosphate + H+ in the cytosol. D-glycero-D-manno-heptose 7-phosphate kinase (EC 2.7.1.167, 2.7.7.70), no gene assigned.
- D-Glycero-D-manno-heptose 1,7-bisphosphate + H2O => D-Glycero-D-manno-heptose 1-phosphate + phosphate in the cytosol. D-glycero-D-manno-heptose 1,7-bisphosphate phosphatase (EC 3.1.3.82, 3.1.3.83), encoded by HMPREF9347_RS0126775.
- ATP + D-Glycero-D-manno-heptose 1-phosphate + H+ => ADP-D-glycero-D-manno-heptose + Diphosphate in the cytosol. D-glycero-D-manno-hepose 1-phosphate adenyltransferase (EC 2.7.1.167, 2.7.7.70), no gene assigned.
- ADP-D-glycero-D-manno-heptose => ADP-L-glycero-D-manno-heptose in the cytosol. ADP-D-glycero-D-manno-heptose epimerase (EC 5.1.3.20), encoded by HMPREF9347_RS14855 or WP_001324142.1.
- dTDP-4-dehydro-6-deoxy-L-mannose(2-) + H+ + NADPH <=> dTDP-L-rhamnose + NADP+ in the cytosol. dTDP-4-dehydrorhamnose reductase, reversible (EC 1.1.1.133), no gene assigned.
- H2O + UDP-3-O-(3-hydroxytetradecanoyl)-N-acetylglucosamine => Acetate + UDP-3-O-(3-hydroxytetradecanoyl)-D-glucosamine in the cytosol. UDP-3-O-acetylglucosamine deacetylase (EC 3.5.1.108), encoded by HMPREF9347_RS15070 or WP_000595482.1.
- (R)-3-Hydroxytetradecanoyl-[acyl-carrier protein] + UDP-3-O-(3-hydroxytetradecanoyl)-D-glucosamine => acyl carrier protein + H+ + UDP-2,3-bis(3-hydroxytetradecanoyl)glucosamine in the cytosol. UDP-3-O-(3-hydroxymyristoyl)glucosamine acyltransferase (EC 2.3.1.191), encoded by HMPREF9347_RS08635 or HMPREF9347_RS12400.
- 2,3-Bis(3-hydroxytetradecanoyl)-beta-D-glucosaminyl 1-phosphate + UDP-2,3-bis(3-hydroxytetradecanoyl)glucosamine => H+ + Lipid A Disaccharide + UDP in the cytosol. Lipid A disaccaride synthase (EC 2.4.1.182), encoded by WP_000166360.1 or HMPREF9347_RS08620.
- ATP + Lipid A Disaccharide => ADP + H+ + 2,3,23-Tetrakis(beta-hydroxymyristoyl)-D-glucosaminyl-1,6-beta-D-glucosamine 1,4-bisphosphate in the cytosol. Tetraacyldisaccharide 4kinase (EC 2.7.1.130), encoded by HMPREF9347_RS20800 or WP_000570540.1.
- H2O + UDP-2,3-bis(3-hydroxytetradecanoyl)glucosamine => 2 H+ + 2,3-Bis(3-hydroxytetradecanoyl)-beta-D-glucosaminyl 1-phosphate + UMP in the cytosol. UDP-sugar hydrolase (EC 3.6.1.45), encoded by WP_000212251.1 or HMPREF9347_RS24205.

Genes: HMPREF9347_RS14855, WP_001324142.1, HMPREF9347_RS11110, HMPREF9347_RS12370, HMPREF9347_RS09975, HMPREF9347_RS14810, HMPREF9347_RS14835, HMPREF9347_RS0126775, HMPREF9347_RS14815, HMPREF9347_RS14830, HMPREF9347_RS14845, HMPREF9347_RS14850, HMPREF9347_RS20815, WP_000011616.1, HMPREF9347_RS08655, WP_000922446.1, HMPREF9347_RS02860, HMPREF9347_RS07495, WP_000166360.1, HMPREF9347_RS08620, HMPREF9347_RS20800, WP_000570540.1, HMPREF9347_RS08635, HMPREF9347_RS12400, HMPREF9347_RS15070, WP_000595482.1, WP_000212251.1, HMPREF9347_RS24205